One subsystem of AGORA2 Escherichia coli O157 H7 str EC4191, a genome-scale metabolic model of Escherichia coli O157 H7 str EC4191, version 2.01: 18 reactions and 16 genes.

1. L-aspartate oxidase, EC 1.4.3.16
   L-aspartate + H2O + O2 -> Hydrogen peroxide + Ammonium + Oxaloacetate  (cytosol)
   Genes: EC4191_RS0122825
   MetaNetX MNXR81763

2. L-aspartate oxidase, EC 1.4.3.16
   L-aspartate + Fumarate -> H+ + Iminoaspartate + Succinate  (cytosol)

3. quinolinate synthase, EC 4.1.99.-
   Dihydroxyacetone phosphate + Iminoaspartate -> 2 H2O + phosphate + quinolinate(2-)  (cytosol)
   Genes: 702434.4.3033.peg
   MetaNetX MNXR84092

4. Nicotinate-Nucleotide Diphosphorylase (Carboxylating), EC 2.4.2.19
   2 H+ + 5-Phospho-alpha-D-ribose 1-diphosphate + quinolinate(2-) -> CO2 + Nicotinate D-ribonucleotide + Diphosphate  (cytosol)
   Genes: 702434.4.2351.peg
   Rhea 12736; KEGG R03348; MetaNetX MNXR101980

5. Nicotinate-Nucleotide Adenylyltransferase, EC 2.7.7.1, 2.7.7.18
   ATP + H+ + Nicotinate D-ribonucleotide -> Deamino-NAD+ + Diphosphate  (cytosol)
   Genes: 702434.4.1168.peg
   Rhea 22863; KEGG R03005; MetaNetX MNXR101978

6. NAD synthase (nh3), EC 6.3.1.5, 6.3.5.1
   ATP + Deamino-NAD+ + Ammonium -> AMP + H+ + NAD+ + Diphosphate  (cytosol)
   Genes: 702434.4.4434.peg
   Rhea 21191; KEGG R00189; MetaNetX MNXR101897

7. Nicotinate-nucleotide dimethylbenzimidazole phosphoribosyltransferase, EC 2.4.2.21
   5,6-Dimethylbenzimidazole + Nicotinate D-ribonucleotide -> N1-(5-Phospho-alpha-D-ribosyl)-5,6-dimethylbenzimidazole + H+ + Nicotinate  (cytosol)
   Genes: EC4191_RS0102370
   MetaNetX MNXR3837

8. NAPRTase, EC 2.4.2.11
   H+ + Nicotinate + 5-Phospho-alpha-D-ribose 1-diphosphate -> Nicotinate D-ribonucleotide + Diphosphate  (cytosol)
   Genes: EC4191_RS0109095
   MetaNetX MNXR101910

9. Nicotinate D-Ribonucleotide Phosphohydrolase, EC 3.1.3.-, 3.1.3.5
   H2O + Nicotinate D-ribonucleotide -> Nicotinate D-ribonucleoside + phosphate  (cytosol)
   Genes: EC4191_RS0108555
   Rhea 30938; KEGG R03346; MetaNetX MNXR102027

10. nucleotide phosphatase, EC 2.4.2.1
   H+ + Nicotinate + alpha-D-Ribose 1-phosphate <-> Nicotinate D-ribonucleoside + phosphate  (cytosol)
   Genes: EC4191_RS0112350
   MetaNetX MNXR3856

11. L-aspartate oxidase, EC 1.4.3.16
   L-aspartate + O2 -> Hydrogen peroxide + H+ + Iminoaspartate  (cytosol)
   Genes: 702434.4.4518.peg
   MetaNetX MNXR81767

12. NAD Kinase, EC 2.7.1.23
   ATP + NAD+ -> ADP + H+ + NADP+  (cytosol)
   Genes: EC4191_RS0101595
   Rhea 18632; KEGG R00104; MetaNetX MNXR101882

13. NAD kinase (dTTP), EC 2.7.1.23
   dTTP + NAD+ -> dTDP + H+ + NADP+  (cytosol)
   Genes: EC4191_RS0101595
   MetaNetX MNXR94325

14. nicotinamide-nucleotide adenylyltransferase, EC 2.7.7.1, 2.7.7.18
   ATP + H+ + NMN -> NAD+ + Diphosphate  (cytosol)
   Genes: EC4191_RS0112320
   Rhea 21363; KEGG R00137; MetaNetX MNXR95841

15. NMN phosphatase, EC 3.1.3.2
   ADP + H+ + NMN -> ATP + N-Ribosylnicotinamide  (cytosol)
   Genes: EC4191_RS0112320
   MetaNetX MNXR4644

16. Purine-Nucleoside Phosphorylase, EC 2.4.2.-, 2.4.2.1
   phosphate + N-Ribosylnicotinamide <-> H+ + Nicotinamide + alpha-D-Ribose 1-phosphate  (cytosol)
   Genes: EC4191_RS0112350
   KEGG R02294; MetaNetX MNXR103048

17. nicotinamidase, EC 3.5.1.19
   H2O + Nicotinamide -> Nicotinate + Ammonium  (cytosol)
   Genes: EC4191_RS0122520
   MetaNetX MNXR83458

18. NAD(P) transhydrogenase (B-specific), EC 1.6.1.1
   NAD+ + NADPH <-> NADH + NADP+  (cytosol)
   Genes: EC4191_RS0106465 or EC4191_RS0121670 or EC4191_RS0121665
   MetaNetX MNXR3771

Genes: EC4191_RS0122825, 702434.4.4518.peg, EC4191_RS0101595, 702434.4.4434.peg, EC4191_RS0109095, EC4191_RS0112320, EC4191_RS0122520, 702434.4.1168.peg, EC4191_RS0102370, 702434.4.2351.peg, EC4191_RS0112350, EC4191_RS0108555, 702434.4.3033.peg, EC4191_RS0106465, EC4191_RS0121670, EC4191_RS0121665

Subsystem: NAD metabolism